One subsystem of ecoli_k12_genome (kshitijtandon/fisabio-gapseq-workshop), a genome-scale metabolic model of an organism or community that the file does not name: 3 reactions and 1 gene.

1. Formate:tetrahydrofolate ligase (ADP-forming), EC 6.3.4.3
   ATP + Formate + Tetrahydrofolate => Phosphate + ADP + 10-Formyltetrahydrofolate  (cytosol)
   KEGG R00943; MetaNetX MNXR99672

2. 5,10-Methenyltetrahydrofolate 5-hydrolase(decyclizing), EC 3.5.4.9
   H2O + 5-10-Methenyltetrahydrofolate <=> H+ + 10-Formyltetrahydrofolate  (cytosol)
   Genes: NP_415062.1
   KEGG R01655; MetaNetX MNXR101748

3. 5,10-methylenetetrahydrofolate:NADP+ oxidoreductase, EC 1.5.1.5
   NADP + 5-10-Methylenetetrahydrofolate <=> NADPH + 5-10-Methenyltetrahydrofolate  (cytosol)
   Genes: NP_415062.1
   KEGG R01220; MetaNetX MNXR101749

Subsystem: reductive acetyl coenzyme A pathway I (homoacetogenic bacteria)